Glutamate metabolism in Streptococcus dysgalactiae subsp dysgalactiae ATCC 27957
Subsystem of AGORA2 Streptococcus dysgalactiae subsp dysgalactiae ATCC 27957, a genome-scale metabolic model of Streptococcus dysgalactiae subsp dysgalactiae ATCC 27957, version 2.01. It holds 5 reactions and 4 genes.

- D-Glutamate <=> L-glutamate in the cytosol. glutamate racemase (EC 5.1.1.3), encoded by 663952.3.390.peg. MetaNetX MNXR31606.
- 2-Oxoglutarate + L-alanine <=> L-glutamate + Pyruvate in the cytosol. L-Alanine Transaminase (EC 2.6.1.2), encoded by 663952.3.1907.peg. Rhea 19456; KEGG R00258; MetaNetX MNXR95698.
- ATP + L-glutamate + Ammonium => ADP + L-glutamine + H+ + phosphate in the cytosol. Glutamine Synthetase (EC 6.3.1.2), encoded by 663952.3.2003_18.peg. Rhea 16172; KEGG R00253; MetaNetX MNXR100024.
- L-glutamate + H2O + NADP+ <=> 2-Oxoglutarate + H+ + NADPH + Ammonium in the cytosol. glutamate dehydrogenase (NADP) (EC 1.4.1.4), encoded by 663952.3.826_8.peg. MetaNetX MNXR82980.
- 1-Pyrroline-5-carboxylate + 2 H2O + NAD+ => L-glutamate + H+ + NADH in the cytosol. 1-pyrroline-5-carboxylate dehydrogenase (EC 1.5.1.12), no gene assigned. MetaNetX MNXR69619.